Arginine and proline metabolism in an organism or community that the file does not name
Subsystem of 1334 (emmaatlls/git_repository_emma), a genome-scale metabolic model of an organism or community that the file does not name. It holds 36 reactions and 40 genes.
The model file names no subsystems; reactions are grouped by the subsystem or pathway that their identifiers have in BiGG, VMH, KEGG or MetaCyc, so a group may be only a fragment of its pathway.

- 4-Aminobutanal + H2O + NAD+ => 4-Aminobutanoate + 2 H+ + NADH in the cytosol. Aminobutyraldehyde dehydrogenase (EC 1.2.1.-, 1.2.1.19, 1.2.1.3), encoded by BIPGIN_02277 or BIPGIN_02722 or BIPGIN_02729 or BIPGIN_03495 or BIPGIN_03919 or BIPGIN_04288 or BIPGIN_04316.
- 4-Aminobutanoate + 2-Oxoglutarate => L-Glutamate + Succinic semialdehyde in the cytosol. 4-aminobutyrate transaminase (EC 2.6.1.19), encoded by BIPGIN_02723.
- Acetyl-CoA + L-Glutamate => N-Acetyl-L-glutamate + CoA + H+ in the cytosol. N-acetylglutamate synthase (EC 2.3.1.1), encoded by BIPGIN_01337.
- N-Acetyl-L-glutamate + ATP => N-Acetyl-L-glutamyl 5-phosphate + ADP in the cytosol. Acetylglutamate kinase (EC 2.7.2.8), encoded by BIPGIN_00017.
- N-Acetyl-L-glutamate 5-semialdehyde + NADP+ + Phosphate <=> N-Acetyl-L-glutamyl 5-phosphate + H+ + NADPH in the cytosol. N-acetyl-g-glutamyl-phosphate reductase (EC 1.2.1.38), encoded by BIPGIN_00019.
- N2-Acetyl-L-ornithine + 2-Oxoglutarate <=> N-Acetyl-L-glutamate 5-semialdehyde + L-Glutamate in the cytosol. Acetylornithine transaminase (EC 2.6.1.11), encoded by BIPGIN_00016.
- N-Acetyl-L-glutamate 5-semialdehyde + H2O => Acetate + L-Glutamate 5-semialdehyde in the cytosol. N-acetylornithine deacetylase, encoded by BIPGIN_03716.
- ATP + L-Glutamate => ADP + L-Glutamate 5-phosphate in the cytosol. Glutamate 5-kinase (EC 2.7.2.11), encoded by BIPGIN_03470.
- L-Glutamate 5-phosphate + H+ + NADPH => L-Glutamate 5-semialdehyde + NADP+ + Phosphate in the cytosol. Glutamate-5-semialdehyde dehydrogenase (EC 1.2.1.41), encoded by BIPGIN_03471.
- L-Glutamate 5-phosphate + H+ + NADH => L-Glutamate 5-semialdehyde + NAD+ + Phosphate in the cytosol. Glutamate 5 semialdehyde dehydrogenase (EC 1.2.1.41), encoded by BIPGIN_03471.
- H2O + NAD+ + Succinic semialdehyde => 2 H+ + NADH + Succinate in the cytosol. Succinate-semialdehyde dehydrogenase (NAD) (EC 1.2.1.16, 1.2.1.24), encoded by BIPGIN_00304 or BIPGIN_02092 or BIPGIN_03934 or BIPGIN_04088 or BIPGIN_04184 or BIPGIN_04327.
- H2O + NADP+ + Succinic semialdehyde => 2 H+ + NADPH + Succinate in the cytosol. Succinate-semialdehyde dehydrogenase (NADP) (EC 1.2.1.16, 1.2.1.79), encoded by BIPGIN_00304 or BIPGIN_03934 or BIPGIN_04088 or BIPGIN_04184 or BIPGIN_04327.
- N2-Acetyl-L-ornithine + H2O => Acetate + Ornithine in the cytosol. Acetylornithine deacetylase (EC 3.5.1.14, 3.5.1.16), encoded by BIPGIN_00379 or BIPGIN_01995 or BIPGIN_03716.
- Carbamoyl phosphate + Ornithine <=> L-Citrulline + H+ + Phosphate in the cytosol. Ornithine carbamoyltransferase (EC 2.1.3.3), encoded by BIPGIN_00015.
- L-Aspartate + ATP + L-Citrulline => AMP + N(omega)-(L-Arginino)succinate + H+ + Diphosphate in the cytosol. Argininosuccinate synthase (EC 6.3.4.5), encoded by BIPGIN_00013.
- N(omega)-(L-Arginino)succinate <=> L-Arginine + Fumarate in the cytosol. Argininosuccinate lyase (EC 4.3.2.1), encoded by BIPGIN_00012.
- L-Arginine <=> D-Arginine in the cytosol. Arginine racemase, no gene assigned.
- L-Arginine + Pyruvate <=> 2-Oxoarginine + L-Alanine in the cytosol. L Arginine pyruvate transaminase (EC 2.6.1.84), encoded by BIPGIN_01976.
- 2-Oxoarginine + H+ => CO2 + 4-Guanidinobutanal in the cytosol. Oxoarginine decarboxylase (EC 4.1.1.75), encoded by BIPGIN_00668.
- 4-Guanidinobutanal + H2O + NAD+ => 4 Guanidinobutanoate + 2 H+ + NADH in the cytosol. 4 Guanidinobutanoate (EC 1.2.1.54), no gene assigned.
- 4 Guanidinobutanoate + H2O => 4-Aminobutanoate + Urea in the cytosol. 4-Guanidinobutanoate amidinohydrolase (EC 3.5.3.7), encoded by BIPGIN_00669.
- Ornithine <=> Ammonium + L-Proline in the cytosol. Ornithine cyclodeaminase (EC 4.3.1.12), encoded by BIPGIN_04185.
- FAD + L-Proline => 1-Pyrroline-5-carboxylate + FADH2 + H+ in the cytosol. Proline dehydrogenase (EC 1.5.-.-, 1.5.99.8), encoded by BIPGIN_01857.
- 1-Pyrroline-5-carboxylate + 2 H2O + NAD+ => L-Glutamate + H+ + NADH in the cytosol. 1-pyrroline-5-carboxylate dehydrogenase (EC 1.2.1.88, 1.5.1.12), encoded by BIPGIN_01857.
- 1-Pyrroline-5-carboxylate + 2 H+ + NADPH => NADP+ + L-Proline in the cytosol. Pyrroline-5-carboxylate reductase (EC 1.5.1.2), encoded by BIPGIN_02449.
- L-Proline <=> D-Proline + H+ in the cytosol. PROR, no gene assigned.
- H2O + L-Prolinylglycine => Glycine + L-Proline in the cytosol. Aminopeptidase (pro-gly), encoded by BIPGIN_04538.
- 2 ATP + L-Glutamine + H2O + Bicarbonate => 2 ADP + Carbamoyl phosphate + L-Glutamate + 2 H+ + Phosphate in the cytosol. Carbamoyl-phosphate synthase (glutamine-hydrolysing) (EC 6.3.5.5), encoded by BIPGIN_04117 or (BIPGIN_03607 and BIPGIN_03608).
- Trans 4 Hydroxy L proline + NAD+ <=> L 1 Pyrroline 3 hydroxy 5 carboxylate + 2 H+ + NADH in the cytosol. Trans-4-Hydroxy-L-proline:NAD+ 5-oxidoreductase Arginine and proline metabolism EC:1.5.1.2 (EC 1.5.1.12), encoded by BIPGIN_01857.
- L 1 Pyrroline 3 hydroxy 5 carboxylate + 2 H2O + NAD+ => L erythro 4 Hydroxyglutamate + H+ + NADH in the cytosol. L-1-pyrroline-3-hydroxy-5-carboxylate dehydrogenase (EC 1.2.1.88, 1.5.1.12), encoded by BIPGIN_01857.
- 2-Oxoglutarate + L erythro 4 Hydroxyglutamate => 4 Hydroxy 2 oxoglutarate + L-Glutamate in the cytosol. L erythro 4 Hydroxyglutamate2 oxoglutarate aminotransferase (EC 2.6.1.23), encoded by BIPGIN_01976 or BIPGIN_02827.
- Acetyl-CoA + Putrescine => N Acetylputrescine + CoA + H+ in the cytosol. Putrescine acetyltransferase (EC 2.3.1.57), encoded by BIPGIN_03812.
- N Acetylputrescine + H2O + O2 => Hydrogen peroxide + N4 Acetylaminobutanal + Ammonium in the cytosol. N acetylputrescine oxygen oxireductase  deaminating (EC 1.4.3.4), encoded by BIPGIN_01485.
- H2O + N4 Acetylaminobutanal + NAD+ => 4 Acetamidobutanoate + 2 H+ + NADH in the cytosol. N4 AcetylaminobutanalNAD oxidoreductase (EC 1.2.1.3), encoded by BIPGIN_02277 or BIPGIN_02729 or BIPGIN_03495 or BIPGIN_03919.
- Glutathionylspermidine + H2O => Reduced glutathione + Spermidine in the cytosol. Glutathionylspermidine amidase (EC 3.5.1.-, 3.5.1.78), encoded by BIPGIN_02763.
- ATP + Reduced glutathione + Spermidine => ADP + Glutathionylspermidine + H+ + Phosphate in the cytosol. Glutathionylspermidine synthetase (EC 6.3.1.8, 6.3.1.9), encoded by BIPGIN_02763.

Genes: BIPGIN_02723, BIPGIN_02277, BIPGIN_02722, BIPGIN_02729, BIPGIN_03495, BIPGIN_03919, BIPGIN_04288, BIPGIN_04316, BIPGIN_00017, BIPGIN_01337, BIPGIN_00379, BIPGIN_01995, BIPGIN_03716, BIPGIN_00016, BIPGIN_00019, BIPGIN_04538, BIPGIN_01485, BIPGIN_00012, BIPGIN_00013, BIPGIN_01976, BIPGIN_04117, BIPGIN_03607, BIPGIN_03608, BIPGIN_02827, BIPGIN_03471, BIPGIN_03470, BIPGIN_02763, BIPGIN_00669, BIPGIN_01857, BIPGIN_00668, BIPGIN_00015, BIPGIN_04185, BIPGIN_02449, BIPGIN_03812, BIPGIN_00304, BIPGIN_02092, BIPGIN_03934, BIPGIN_04088, BIPGIN_04184, BIPGIN_04327